Lactobacillus ingluviei str. Autruche 4 (Tjmoutinho/Lactobacillus): Drug metabolism - cytochrome P450
Organism: Limosilactobacillus ingluviei str. Autruche 4
3 reactions and 3 genes.
The model file names no subsystems; reactions are grouped by the subsystem or pathway that their identifiers have in BiGG, VMH, KEGG or MetaCyc, so a group may be only a fragment of its pathway.

1. 4-hydroxy-5-phenyltetrahydro-1,3-oxazin-2-one:NAD+ oxidoreductase, EC 1.1.1.1
   NAD + 4-Hydroxy-5-phenyltetrahydro-1,3-oxazin-2-one <-> NADH + H+ + 5-Phenyl-1,3-oxazinane-2,4-dione  (cytosol)
   Genes: 1203076_._3_._peg_._1079 or 1203076_._3_._peg_._1408 or 1203076_._3_._peg_._1796

2. alcophosphamide:NAD+ oxidoreductase, EC 1.1.1.1
   NADH + H+ + Aldophosphamide <-> NAD + Alcophosphamide  (cytosol)
   Genes: 1203076_._3_._peg_._1079 or 1203076_._3_._peg_._1408 or 1203076_._3_._peg_._1796

3. 2-phenyl-1,3-propanediol monocarbamate:NAD+ oxidoreductase, EC 1.1.1.1
   NAD + 2-Phenyl-1,3-propanediol monocarbamate <-> NADH + H+ + 3-Carbamoyl-2-phenylpropionaldehyde  (cytosol)
   Genes: 1203076_._3_._peg_._1079 or 1203076_._3_._peg_._1408 or 1203076_._3_._peg_._1796